One subsystem of KBase model GCF_001262035.1, a genome-scale metabolic model of Aggregatibacter aphrophilus: 17 reactions and 28 genes.
The model file names no subsystems; reactions are grouped by the subsystem or pathway that their identifiers have in BiGG, VMH, KEGG or MetaCyc, so a group may be only a fragment of its pathway.

- 2 H+ [cytosol] + H2 [cytosol] + Ubiquinone-8 [cytosol] => 2 H+ [extracellular space] + Ubiquinol-8 [cytosol]. hydrogenase (ubiquinone-8: 2 protons) (EC 1.18.99.1), encoded by (ADJ80_RS08200 and ADJ80_RS08215) or (ADJ80_RS09710 and ADJ80_RS10610 and ADJ80_RS09680 and ADJ80_RS09685 and ADJ80_RS09675).
- FADH2 + Ubiquinone-8 => FAD + H+ + Ubiquinol-8 in the cytosol. succinate dehyrdogenase, encoded by ADJ80_RS10370 and ADJ80_RS10375.
- NADH [cytosol] + NADP [cytosol] + 2 H+ [extracellular space] <=> NAD [cytosol] + NADPH [cytosol] + 2 H+ [cytosol]. NAD(P) transhydrogenase (EC 1.6.1.1), encoded by ADJ80_RS08885 and ADJ80_RS08890.
- L-Lactate + Ubiquinone-8 => Pyruvate + Ubiquinol-8 in the cytosol. lactate oxidation (EC 1.1.2.3), encoded by ADJ80_RS02750.
- Formate [cytosol] + 3 H+ [cytosol] + Ubiquinone-8 [cytosol] => CO2 [cytosol] + 2 H+ [extracellular space] + Ubiquinol-8 [cytosol]. formate dehydrogenase (quinone-8: 2 protons) (EC 1.2.2.1), encoded by ADJ80_RS09655 and ADJ80_RS09650 and ADJ80_RS09370 and ADJ80_RS09360 and ADJ80_RS09365.
- H+ [cytosol] + (CH3)3NO [cytosol] + 2-Demethylmenaquinol 8 [extracellular space] <=> H2O [cytosol] + (CH3)3N [cytosol] + 2-Demethylmenaquinone 8 [extracellular space]. Trimethylamine N-oxide reductase (demethylmenaquinol 8), encoded by ADJ80_RS08350 or ADJ80_RS08345.
- H+ + (CH3)3NO + Menaquinol 8 <=> H2O + (CH3)3N + Menaquinone 8 in the cytosol. Trimethylamine N-oxide reductase (menaquinol 8), encoded by ADJ80_RS02845 and ADJ80_RS02850 and ADJ80_RS02840.
- H+ + (CH3)3NO + 2-Demethylmenaquinol 8 <=> H2O + (CH3)3N + 2-Demethylmenaquinone 8 in the cytosol. Trimethylamine N-oxide reductase (demethylmenaquinol 8), encoded by ADJ80_RS02845 and ADJ80_RS02850 and ADJ80_RS02840.
- H+ [cytosol] + (CH3)3NO [cytosol] + Menaquinol 8 [extracellular space] <=> H2O [cytosol] + (CH3)3N [cytosol] + Menaquinone 8 [extracellular space]. Trimethylamine N-oxide reductase (menaquinol 8), encoded by ADJ80_RS08350 or ADJ80_RS08345.
- 2 H+ [cytosol] + H2 [cytosol] + 2-Demethylmenaquinone 8 [cytosol] => 2 H+ [extracellular space] + 2-Demethylmenaquinol 8 [cytosol]. Hydrogenase (Demethylmenaquinone-8: 2 protons) (EC 1.18.99.1), encoded by ADJ80_RS08200 and ADJ80_RS08215.
- DMSO + 2-Demethylmenaquinol 8 <=> H2O + Methyl sulfide + 2-Demethylmenaquinone 8 in the cytosol. Dimethyl sulfoxide reductase (Demethylmenaquinol 8), encoded by ADJ80_RS02850 and ADJ80_RS02845 and ADJ80_RS02840.
- DMSO + Menaquinol 8 <=> H2O + Methyl sulfide + Menaquinone 8 in the cytosol. Dimethyl sulfoxide reductase (Menaquinol 8), encoded by ADJ80_RS02845 and ADJ80_RS02850 and ADJ80_RS02840.
- L-Lactate + Menaquinone 8 => Pyruvate + Menaquinol 8 in the cytosol. L-Lactate dehydrogenase (menaquinone) (EC 1.1.2.3), encoded by ADJ80_RS02750.
- 2 H+ [cytosol] + Nitrate [cytosol] + Menaquinol 8 [cytosol] <=> H2O [cytosol] + 2 H+ [extracellular space] + Nitrite [cytosol] + Menaquinone 8 [cytosol]. Nitrate reductase (Menaquinol-8), encoded by ADJ80_RS02705.
- 2 H+ [cytosol] + H2 [cytosol] + Menaquinone 8 [cytosol] => 2 H+ [extracellular space] + Menaquinol 8 [cytosol]. Hydrogenase (menaquinone8: 2 protons) (EC 1.18.99.1), encoded by ADJ80_RS08200 and ADJ80_RS08215.
- 0.5 O2 [cytosol] + 2 H+ [cytosol] + Menaquinol 8 [cytosol] => H2O [cytosol] + 2 H+ [extracellular space] + Menaquinone 8 [cytosol]. cytochrome oxidase bd (menaquinol-8: 2 protons), encoded by ADJ80_RS10610 or ADJ80_RS10605.
- 2 H+ [cytosol] + Nitrate [cytosol] + Ubiquinol-8 [cytosol] => H2O [cytosol] + 2 H+ [extracellular space] + Nitrite [cytosol] + Ubiquinone-8 [cytosol]. Nitrate reductase (Ubiquinol-8) (EC 1.7.99.4), encoded by ADJ80_RS02705 or (ADJ80_RS02700 and ADJ80_RS02685 and ADJ80_RS02695 and ADJ80_RS02690).

Subsystem: Oxidative Phosphorylation